lane821s003043_bin.1.s (franciscozorrilla/soil_auxo): Nucleotide Salvage Pathway
Organism: an organism or community that the file does not name
74 reactions and 33 genes.
The model file names no subsystems; reactions are grouped by the subsystem or pathway that their identifiers have in BiGG, VMH, KEGG or MetaCyc, so a group may be only a fragment of its pathway.

1. 2',3'-cyclic-nucleotide phosphodiesterase (UMP) (periplasm) (23PDE2pp), EC 3.1.4.16
   2',3'-Cyclic UMP + H2O -> 3 UMP + H+  (periplasm)
   Genes: NODE_1_length_1164026_cov_983_242877_348

2. 3'-nucleotidase (UMP) (periplasm) (3NTD2pp), EC 3.1.3.6
   3 UMP + H2O -> Phosphate + Uridine  (periplasm)
   Genes: NODE_1_length_1164026_cov_983_242877_348

3. 2',3'-cyclic-nucleotide phosphodiesterase (CMP) (periplasm) (23PDE4pp), EC 3.1.4.16
   2',3'-Cyclic CMP + H2O -> 3 CMP + H+  (periplasm)
   Genes: NODE_1_length_1164026_cov_983_242877_348

4. 3'-nucleotidase (CMP) (periplasm) (3NTD4pp), EC 3.1.3.6
   3 CMP + H2O -> Cytidine + Phosphate  (periplasm)
   Genes: NODE_1_length_1164026_cov_983_242877_348

5. 2',3'-cyclic-nucleotide phosphodiesterase (AMP) (periplasm) (23PDE7pp), EC 3.1.4.16
   2',3'-Cyclic AMP + H2O -> 3 AMP + H+  (periplasm)
   Genes: NODE_1_length_1164026_cov_983_242877_348

6. 3'-nucleotidase (AMP) (periplasm) (3NTD7pp), EC 3.1.3.6
   3 AMP + H2O -> Adenosine + Phosphate  (periplasm)
   Genes: NODE_1_length_1164026_cov_983_242877_348

7. 2',3'-cyclic-nucleotide phosphodiesterase (GMP) (periplasm) (23PDE9pp), EC 3.1.4.16
   2',3'-Cyclic GMP + H2O -> Guanosine 3 phosphate + H+  (periplasm)
   Genes: NODE_1_length_1164026_cov_983_242877_348

8. 3'-nucleotidase (GMP) (periplasm) (3NTD9pp), EC 3.1.3.6
   Guanosine 3 phosphate + H2O -> Guanosine + Phosphate  (periplasm)
   Genes: NODE_1_length_1164026_cov_983_242877_348

9. ADPribose diphosphatase (ADPRDP), EC 3.6.1.13
   ADPribose + H2O -> AMP + 2 H+ + Alpha-D-Ribose 5-phosphate  (cytosol)
   Genes: NODE_13_length_21183_cov_1003_971430_8 or NODE_3_length_430301_cov_1120_196463_326

10. ATP amine hydrolysis (spontaneous) (ATPHs), EC 3.5.4.17, 3.5.4.18
   ATP + H2O + H+ -> ITP + Ammonium  (cytosol)
   Genes: none (spontaneous)

11. Nucleoside-triphosphatase (ITP) (NTP10), EC 3.6.1.5
   H2O + ITP -> H+ + IDP + Phosphate  (cytosol)
   Genes: NODE_2_length_616176_cov_1010_765517_312

12. Nucleoside triphosphate pyrophosphorylase (itp) (NTPP9), EC 3.6.1.-, 3.6.1.8, 3.6.1.9
   H2O + ITP -> H+ + IMP + Diphosphate  (cytosol)
   Genes: NODE_1_length_1164026_cov_983_242877_396

13. Cytosine deaminase (CSND), EC 3.5.4.1
   Cytosine + H2O + H+ -> Ammonium + Uracil  (cytosol)
   Genes: NODE_3_length_430301_cov_1120_196463_102

14. Uracil phosphoribosyltransferase (UPPRT), EC 2.4.2.9
   5-Phospho-alpha-D-ribose 1-diphosphate + Uracil -> Diphosphate + UMP  (cytosol)
   Genes: NODE_1_length_1164026_cov_983_242877_129 or NODE_3_length_430301_cov_1120_196463_103

15. 5'-nucleotidase (UMP) (NTD2), EC 3.1.3.5
   H2O + UMP -> Phosphate + Uridine  (cytosol)
   Genes: NODE_1_length_1164026_cov_983_242877_348 or NODE_2_length_616176_cov_1010_765517_130

16. UMP kinase (UMPK), EC 2.7.4.14, 2.7.4.22, 2.7.4.4
   ATP + UMP <-> ADP + UDP  (cytosol)

17. Cytidylate kinase (CMP) (CYTK1), EC 2.7.4.14, 2.7.4.25
   ATP + CMP <-> ADP + CDP  (cytosol)

18. Nucleoside-diphosphate kinase (ATP:CDP) (NDPK3), EC 2.7.4.6
   ATP + CDP <-> ADP + CTP  (cytosol)
   Genes: NODE_1_length_1164026_cov_983_242877_52

19. Nucleoside-triphosphatase (CTP) (NTP5), EC 3.6.1.15, 3.6.1.5
   CTP + H2O -> CDP + H+ + Phosphate  (cytosol)
   Genes: NODE_2_length_616176_cov_1010_765517_312

20. Ribonucleoside-diphosphate reductase (CDP) (RNDR3), EC 1.17.4.1
   CDP + Reduced thioredoxin -> DCDP + H2O + Oxidized thioredoxin  (cytosol)
   Genes: NODE_14_length_20753_cov_97_890598_11 or NODE_2_length_616176_cov_1010_765517_477 or NODE_3_length_430301_cov_1120_196463_346

21. Nucleoside-diphosphate kinase (ATP:dCDP) (NDPK7), EC 2.7.4.6
   ATP + DCDP <-> ADP + DCTP  (cytosol)
   Genes: NODE_1_length_1164026_cov_983_242877_52

22. Nucleoside triphosphate pyrophosphorylase (dctp) (NTPP3), EC 3.6.1.12, 3.6.1.65, 3.6.1.9
   DCTP + H2O -> DCMP + H+ + Diphosphate  (cytosol)
   Genes: NODE_1_length_1164026_cov_983_242877_545 or NODE_1_length_1164026_cov_983_242877_676

23. 5'-nucleotidase (dCMP) (NTD3), EC 3.1.3.5, 3.1.3.89
   DCMP + H2O -> Deoxycytidine + Phosphate  (cytosol)
   Genes: NODE_1_length_1164026_cov_983_242877_348

24. Deoxycytidine deaminase (DCYTD), EC 3.5.4.5
   Deoxycytidine + H2O + H+ -> Deoxyuridine + Ammonium  (cytosol)

25. Deoxyuridine kinase (ATP:Deoxyuridine) (DURIK1), EC 2.7.1.145, 2.7.1.21
   ATP + Deoxyuridine -> ADP + DUMP + H+  (cytosol)
   Genes: NODE_1_length_1164026_cov_983_242877_789

26. 5'-nucleotidase (dUMP) (NTD1), EC 3.1.3.5, 3.1.3.89
   DUMP + H2O -> Deoxyuridine + Phosphate  (cytosol)
   Genes: NODE_1_length_1164026_cov_983_242877_348 or NODE_2_length_616176_cov_1010_765517_130

27. Thymidylate synthase (TMDS), EC 2.1.1.45
   DUMP + 5,10-Methylenetetrahydrofolate -> 7,8-Dihydrofolate + DTMP  (cytosol)
   Genes: NODE_2_length_616176_cov_1010_765517_515

28. DTMP kinase (DTMPK), EC 2.7.4.12, 2.7.4.13, 2.7.4.9
   ATP + DTMP <-> ADP + DTDP  (cytosol)
   Genes: NODE_2_length_616176_cov_1010_765517_93

29. Nucleoside-diphosphate kinase (ATP:dTDP) (NDPK4), EC 2.7.4.6
   ATP + DTDP <-> ADP + DTTP  (cytosol)
   Genes: NODE_1_length_1164026_cov_983_242877_52

30. Nucleoside triphosphate pyrophosphorylase (dttp) (NTPP7), EC 3.6.1.19, 3.6.1.9
   DTTP + H2O -> DTMP + H+ + Diphosphate  (cytosol)
   Genes: NODE_1_length_1164026_cov_983_242877_545

31. 5'-nucleotidase (dTMP) (NTD5), EC 3.1.3.35, 3.1.3.5, 3.1.3.89
   DTMP + H2O -> Phosphate + Thymidine  (cytosol)
   Genes: NODE_1_length_1164026_cov_983_242877_348 or NODE_2_length_616176_cov_1010_765517_130

32. Thymidine kinase (ATP:thymidine) (TMDK1), EC 2.7.1.145, 2.7.1.21
   ATP + Thymidine -> ADP + DTMP + H+  (cytosol)
   Genes: NODE_1_length_1164026_cov_983_242877_789

33. Thymidine phosphorylase (TMDPP), EC 2.4.2.2, 2.4.2.4
   Phosphate + Thymidine <-> 2-Deoxy-D-ribose 1-phosphate + Thymine  (cytosol)

34. Purine-nucleoside phosphorylase (Deoxyinosine) (PUNP6), EC 2.4.2.1, 2.4.2.4
   Deoxyinosine + Phosphate <-> 2-Deoxy-D-ribose 1-phosphate + Hypoxanthine  (cytosol)

35. Hypoxanthine phosphoribosyltransferase (Hypoxanthine) (HXPRT), EC 2.4.2.8
   Hypoxanthine + 5-Phospho-alpha-D-ribose 1-diphosphate -> IMP + Diphosphate  (cytosol)
   Genes: NODE_4_length_254064_cov_1076_679208_181

36. Ribonucleoside-diphosphate reductase (CDP) (glutaredoxin) (RNDR3b)
   CDP + Glutaredoxin (reduced) -> DCDP + Glutaredoxin (oxidized) + H2O  (cytosol)
   Genes: NODE_10_length_99952_cov_1106_314703_83 or NODE_14_length_20753_cov_97_890598_10 or (NODE_14_length_20753_cov_97_890598_10 and NODE_14_length_20753_cov_97_890598_9) or (NODE_10_length_99952_cov_1106_314703_83 and NODE_14_length_20753_cov_97_890598_10 and NODE_14_length_20753_cov_97_890598_9)

37. Nucleoside triphosphate pyrophosphorylase (ctp) (NTPP4), EC 3.6.1.65, 3.6.1.8, 3.6.1.9
   CTP + H2O -> CMP + H+ + Diphosphate  (cytosol)
   Genes: NODE_1_length_1164026_cov_983_242877_545 or NODE_1_length_1164026_cov_983_242877_676

38. Diguanylate cyclase (DGUNC)
   2 GTP -> Cyclic diguanosine monophosphate + 2 Diphosphate  (cytosol)
   Genes: NODE_2_length_616176_cov_1010_765517_237 or NODE_3_length_430301_cov_1120_196463_152 or NODE_3_length_430301_cov_1120_196463_153 or NODE_3_length_430301_cov_1120_196463_89 or NODE_3_length_430301_cov_1120_196463_90 or NODE_3_length_430301_cov_1120_196463_97 or NODE_6_length_164943_cov_907_760132_20

39. GTP amine hydrolysis (spontaneous) (GTPHs)
   GTP + H2O + H+ -> Ammonium + XTP  (cytosol)
   Genes: none (spontaneous)

40. Nucleoside triphosphate pyrophosphorylase (xtp) (NTPP11), EC 3.6.1.-, 3.6.1.66
   H2O + XTP -> H+ + Diphosphate + Xanthosine 5'-phosphate  (cytosol)
   Genes: NODE_1_length_1164026_cov_983_242877_396

41. 5'-nucleotidase (XMP) (NTD10), EC 3.1.3.5
   H2O + Xanthosine 5'-phosphate -> Phosphate + Xanthosine  (cytosol)
   Genes: NODE_1_length_1164026_cov_983_242877_348

42. Purine-nucleoside phosphorylase (Xanthosine) (PUNP7), EC 2.4.2.-, 2.4.2.1
   Phosphate + Xanthosine <-> Alpha-D-Ribose 1-phosphate + Xanthine  (cytosol)

43. Guanine deaminase (GUAD), EC 3.5.4.3
   Guanine + H2O + H+ -> Ammonium + Xanthine  (cytosol)
   Genes: NODE_1_length_1164026_cov_983_242877_812

44. Guanine phosphoribosyltransferase (GUAPRT), EC 2.4.2.22, 2.4.2.7, 2.4.2.8
   Guanine + 5-Phospho-alpha-D-ribose 1-diphosphate -> GMP + Diphosphate  (cytosol)
   Genes: NODE_4_length_254064_cov_1076_679208_181

45. 5'-nucleotidase (GMP) (NTD9), EC 3.1.3.5
   GMP + H2O -> Guanosine + Phosphate  (cytosol)
   Genes: NODE_1_length_1164026_cov_983_242877_348

46. Guanosine kinase (GSNK), EC 2.7.1.73
   ATP + Guanosine -> ADP + GMP + H+  (cytosol)

47. Linear diguanylate phosphodiesterase (LDGUNPD)
   5-Phosphoguanylyl(3->5)guanosine + H2O -> 2 GMP + H+  (cytosol)

48. Nucleoside-diphosphate kinase (ATP:GDP) (NDPK1), EC 2.7.4.6
   ATP + GDP <-> ADP + GTP  (cytosol)
   Genes: NODE_1_length_1164026_cov_983_242877_52

49. Nucleoside-diphosphate kinase (ATP:UDP) (NDPK2), EC 2.7.4.6
   ATP + UDP <-> ADP + UTP  (cytosol)
   Genes: NODE_1_length_1164026_cov_983_242877_52

50. Nucleoside triphosphate pyrophosphorylase (utp) (NTPP8), EC 3.6.1.8, 3.6.1.9
   H2O + UTP -> H+ + Diphosphate + UMP  (cytosol)
   Genes: NODE_1_length_1164026_cov_983_242877_545

51. Nicotinate-nucleotide adenylyltransferase (NNATr), EC 2.7.7.1, 2.7.7.18
   ATP + H+ + Nicotinate D-ribonucleotide <-> Deamino-NAD+ + Diphosphate  (cytosol)

52. 5'-nucleotidase (CMP) (NTD4), EC 3.1.3.5, 3.1.3.91
   CMP + H2O -> Cytidine + Phosphate  (cytosol)
   Genes: NODE_1_length_1164026_cov_983_242877_348

53. 5'-nucleotidase (AMP) (NTD7), EC 3.1.3.5
   AMP + H2O -> Adenosine + Phosphate  (cytosol)
   Genes: NODE_1_length_1164026_cov_983_242877_348

54. Nucleoside-triphosphatase (GTP) (NTP3), EC 3.6.1.15, 3.6.1.5, 3.6.5.1, 3.6.5.2, 3.6.5.3, 3.6.5.4, 3.6.5.5, 3.6.5.6
   GTP + H2O -> GDP + H+ + Phosphate  (cytosol)
   Genes: NODE_2_length_616176_cov_1010_765517_312

55. Nucleoside triphosphate pyrophosphorylase (gtp) (NTPP2), EC 3.6.1.-, 3.6.1.8, 3.6.1.9
   GTP + H2O -> GMP + H+ + Diphosphate  (cytosol)
   Genes: NODE_1_length_1164026_cov_983_242877_545 or NODE_2_length_616176_cov_1010_765517_441 or NODE_3_length_430301_cov_1120_196463_243

56. Nucleoside triphosphate pyrophosphorylase (atp) (NTPP6), EC 3.6.1.8, 3.6.1.9
   ATP + H2O -> AMP + H+ + Diphosphate  (cytosol)
   Genes: NODE_1_length_1164026_cov_983_242877_545

57. Ribonucleoside-diphosphate reductase (ADP) (RNDR1), EC 1.17.4.1
   ADP + Reduced thioredoxin -> DADP + H2O + Oxidized thioredoxin  (cytosol)
   Genes: NODE_14_length_20753_cov_97_890598_11 or NODE_2_length_616176_cov_1010_765517_477 or NODE_3_length_430301_cov_1120_196463_346

58. Deoxyadenylate kinase (DADK), EC 2.7.4.11, 2.7.4.13, 2.7.4.3
   ATP + DAMP <-> ADP + DADP  (cytosol)

59. Nucleoside-diphosphate kinase (ATP:dADP) (NDPK8), EC 2.7.4.6
   ATP + DADP <-> ADP + DATP  (cytosol)
   Genes: NODE_1_length_1164026_cov_983_242877_52

60. DATP amine hydrolysis (spontaneous) (DATPHs)
   DATP + H2O + H+ -> DITP(4-) + Ammonium  (cytosol)
   Genes: none (spontaneous)

61. Nucleoside triphosphate pyrophosphorylase (ditp) (NTPP10), EC 3.6.1.-, 3.6.1.66
   DITP(4-) + H2O -> DIMP C10H12N4O7P + H+ + Diphosphate  (cytosol)
   Genes: NODE_1_length_1164026_cov_983_242877_396

62. 5'-nucleotidase (dIMP) (NTD12)
   DIMP C10H12N4O7P + H2O -> Deoxyinosine + Phosphate  (cytosol)

63. Nucleoside triphosphate pyrophosphorylase (datp) (NTPP5), EC 3.6.1.19, 3.6.1.9
   DATP + H2O -> DAMP + H+ + Diphosphate  (cytosol)
   Genes: NODE_1_length_1164026_cov_983_242877_545

64. 5'-nucleotidase (dAMP) (NTD6), EC 3.1.3.5, 3.1.3.89
   DAMP + H2O -> Deoxyadenosine + Phosphate  (cytosol)
   Genes: NODE_1_length_1164026_cov_983_242877_348

65. Ribonucleoside-diphosphate reductase (ADP) (glutaredoxin) (RNDR1b)
   ADP + Glutaredoxin (reduced) -> DADP + Glutaredoxin (oxidized) + H2O  (cytosol)
   Genes: NODE_10_length_99952_cov_1106_314703_83 or NODE_14_length_20753_cov_97_890598_10 or (NODE_14_length_20753_cov_97_890598_10 and NODE_14_length_20753_cov_97_890598_9) or (NODE_10_length_99952_cov_1106_314703_83 and NODE_14_length_20753_cov_97_890598_10 and NODE_14_length_20753_cov_97_890598_9)

66. Ribonucleoside-diphosphate reductase (GDP) (RNDR2), EC 1.17.4.1
   GDP + Reduced thioredoxin -> DGDP + H2O + Oxidized thioredoxin  (cytosol)
   Genes: NODE_14_length_20753_cov_97_890598_11 or NODE_2_length_616176_cov_1010_765517_477 or NODE_3_length_430301_cov_1120_196463_346

67. Nucleoside-diphosphate kinase (ATP:dGDP) (NDPK5), EC 2.7.4.6
   ATP + DGDP <-> ADP + DGTP  (cytosol)
   Genes: NODE_1_length_1164026_cov_983_242877_52

68. Nucleoside triphosphate pyrophosphorylase (dgtp) (NTPP1), EC 3.6.1.-, 3.6.1.19, 3.6.1.9
   DGTP + H2O -> DGMP + H+ + Diphosphate  (cytosol)
   Genes: NODE_1_length_1164026_cov_983_242877_545 or NODE_2_length_616176_cov_1010_765517_441 or NODE_3_length_430301_cov_1120_196463_243

69. 5'-nucleotidase (dGMP) (NTD8), EC 3.1.3.5, 3.1.3.89
   DGMP + H2O -> Deoxyguanosine + Phosphate  (cytosol)
   Genes: NODE_1_length_1164026_cov_983_242877_348

70. Ribonucleoside-diphosphate reductase (GDP) (glutaredoxin) (RNDR2b)
   GDP + Glutaredoxin (reduced) -> DGDP + Glutaredoxin (oxidized) + H2O  (cytosol)
   Genes: NODE_10_length_99952_cov_1106_314703_83 or NODE_14_length_20753_cov_97_890598_10 or (NODE_14_length_20753_cov_97_890598_10 and NODE_14_length_20753_cov_97_890598_9) or (NODE_10_length_99952_cov_1106_314703_83 and NODE_14_length_20753_cov_97_890598_10 and NODE_14_length_20753_cov_97_890598_9)

71. Ribonucleoside-diphosphate reductase (UDP) (RNDR4), EC 1.17.4.1
   Reduced thioredoxin + UDP -> DUDP + H2O + Oxidized thioredoxin  (cytosol)
   Genes: NODE_14_length_20753_cov_97_890598_11 or NODE_2_length_616176_cov_1010_765517_477 or NODE_3_length_430301_cov_1120_196463_346

72. Nucleoside-diphosphate kinase (ATP:dUDP) (NDPK6), EC 2.7.4.6
   ATP + DUDP <-> ADP + DUTP  (cytosol)
   Genes: NODE_1_length_1164026_cov_983_242877_52

73. DUTP diphosphatase (DUTPDP), EC 3.6.1.-, 3.6.1.23, 3.6.1.9
   DUTP + H2O -> DUMP + H+ + Diphosphate  (cytosol)
   Genes: NODE_1_length_1164026_cov_983_242877_188

74. Ribonucleoside-diphosphate reductase (UDP) (glutaredoxin) (RNDR4b)
   Glutaredoxin (reduced) + UDP -> DUDP + Glutaredoxin (oxidized) + H2O  (cytosol)
   Genes: NODE_10_length_99952_cov_1106_314703_83 or NODE_14_length_20753_cov_97_890598_10 or (NODE_14_length_20753_cov_97_890598_10 and NODE_14_length_20753_cov_97_890598_9) or (NODE_10_length_99952_cov_1106_314703_83 and NODE_14_length_20753_cov_97_890598_10 and NODE_14_length_20753_cov_97_890598_9)

Genes: NODE_1_length_1164026_cov_983_242877_348, NODE_13_length_21183_cov_1003_971430_8, NODE_3_length_430301_cov_1120_196463_326, NODE_3_length_430301_cov_1120_196463_102, NODE_2_length_616176_cov_1010_765517_237, NODE_3_length_430301_cov_1120_196463_152, NODE_3_length_430301_cov_1120_196463_153, NODE_3_length_430301_cov_1120_196463_89, NODE_3_length_430301_cov_1120_196463_90, NODE_3_length_430301_cov_1120_196463_97, NODE_6_length_164943_cov_907_760132_20, NODE_2_length_616176_cov_1010_765517_93, NODE_1_length_1164026_cov_983_242877_789, NODE_1_length_1164026_cov_983_242877_188, NODE_1_length_1164026_cov_983_242877_812, NODE_4_length_254064_cov_1076_679208_181, NODE_1_length_1164026_cov_983_242877_52, NODE_2_length_616176_cov_1010_765517_130, NODE_2_length_616176_cov_1010_765517_312, NODE_1_length_1164026_cov_983_242877_545, NODE_2_length_616176_cov_1010_765517_441, NODE_3_length_430301_cov_1120_196463_243, NODE_1_length_1164026_cov_983_242877_396, NODE_1_length_1164026_cov_983_242877_676, NODE_14_length_20753_cov_97_890598_11, NODE_2_length_616176_cov_1010_765517_477, NODE_3_length_430301_cov_1120_196463_346, NODE_10_length_99952_cov_1106_314703_83, NODE_14_length_20753_cov_97_890598_10, NODE_14_length_20753_cov_97_890598_9, NODE_2_length_616176_cov_1010_765517_515, NODE_1_length_1164026_cov_983_242877_129, NODE_3_length_430301_cov_1120_196463_103